Taurine and hypotaurine metabolism in Pseudomonas putida (strain KT2440)
Subsystem of Path2Models BMID000000141875, a genome-scale metabolic model of Pseudomonas putida (strain KT2440). It holds 6 reactions and 16 genes.
The model assigns no subsystems; reactions are grouped by the KEGG pathway of their KEGG reaction, so a group may be only a fragment of its pathway. Arrows are two-way because the pipeline did not curate directions.

1. L-glutamate:NAD+ oxidoreductase (deaminating), EC 1.4.1.2, 1.4.1.3, 1.4.1.4
   H2O + NAD(+) + L-glutamate ⇌ H(+) + NADH(2-) + NH4(+) + 2-oxoglutarate  (intracellular)
   Genes: PP_2080 or PP_0675 or PP_4037 or PP_5075 or PP_5076 or MetaCyc_GIXO_2142_MONOMER

2. Taurine, 2-oxoglutarate:O2 oxidoreductase (sulfite-forming), EC 1.14.11.17
   CO(2) + ammonioacetaldehyde + succinate(2-) + HSO(3)(-) ⇌ 2-oxoglutarate + taurine + dioxygen  (intracellular)
   Genes: PP_0169 or PP_0230 or PP_4466 or MetaCyc_GIXO_238_MONOMER

3. (5-L-glutamyl)-peptide:taurine 5-glutamyltransferase, EC 2.3.2.2
   taurine + (5-L-Glutamyl)-peptide ⇌ a peptide + 5-Glutamyl-taurine  (intracellular)
   Genes: PP_3535 or PP_4659

4. L-Alanine:NAD+ oxidoreductase (deaminating), EC 1.4.1.1
   H2O + L-alanine zwitterion + NAD(+) ⇌ H(+) + NADH(2-) + NH4(+) + pyruvate  (intracellular)
   Genes: PP_1872

5. acetyl-CoA:phosphate acetyltransferase, EC 2.3.1.8
   CoA + acetyl phosphate(2-) ⇌ acetyl-CoA(4-) + phosphate  (intracellular)
   Genes: PP_0774 or MetaCyc_GIXO_805_MONOMER

6. ATP:acetate phosphotransferase, EC 2.7.2.1, 2.7.2.15
   acetyl phosphate(2-) + ADP ⇌ acetate + ATP  (intracellular)
   Genes: MetaCyc_GIXO_1498_MONOMER